Membrane Lipid Metabolism in Klebsiella pneumoniae
Subsystem of K.pneumoniae_KPPR1 (kelwyres/Bactabolize), a genome-scale metabolic model of Klebsiella pneumoniae. It holds 42 reactions and 19 genes.
The model file names no subsystems; reactions are grouped by the subsystem or pathway that their identifiers have in BiGG, VMH, KEGG or MetaCyc, so a group may be only a fragment of its pathway.

reaction | equation | compartment | EC | gene rule | PMID
ACOAD8f: Acyl-CoA dehydrogenase (octadecanoyl-CoA) | Flavin adenine dinucleotide oxidized + Stearoyl-CoA (n-C18:0CoA) ⇌ Flavin adenine dinucleotide reduced + Trans-Octadec-2-enoyl-CoA | cytosol | - | fadE | -
ECOAH8: 3-hydroxyacyl-CoA dehydratase (3-hydroxyoctadecanoyl-CoA) | (S)-3-Hydroxyoctadecanoyl-CoA ⇌ H2O + Trans-Octadec-2-enoyl-CoA | cytosol | 4.2.1.134, 4.2.1.17 | fadB or yfcX | -
ECOAH1: 3-hydroxyacyl-CoA dehydratase (3-hydroxybutanoyl-CoA) | (S)-3-Hydroxybutanoyl-CoA ⇌ Crotonoyl-CoA + H2O | cytosol | 4.2.1.150, 4.2.1.17, 4.2.1.55 | yfcX or fadB | -
ACOAD1f: Acyl-CoA dehydrogenase (butanoyl-CoA) | Butanoyl-CoA + Flavin adenine dinucleotide oxidized ⇌ Crotonoyl-CoA + Flavin adenine dinucleotide reduced | cytosol | 1.3.3.6, 1.3.8.1, 1.3.8.7 | fadE | -
ECOAH2: 3-hydroxyacyl-CoA dehydratase (3-hydroxyhexanoyl-CoA) | (S)-3-Hydroxyhexanoyl-CoA ⇌ H2O + Trans-Hex-2-enoyl-CoA | cytosol | 4.2.1.17, 4.2.1.74 | yfcX or fadB | -
ACOAD2f: Acyl-CoA dehydrogenase (hexanoyl-CoA) | Flavin adenine dinucleotide oxidized + Hexanoyl-CoA (n-C6:0CoA) ⇌ Flavin adenine dinucleotide reduced + Trans-Hex-2-enoyl-CoA | cytosol | 1.3.99.3 | fadE | -
ECOAH3: 3-hydroxyacyl-CoA dehydratase (3-hydroxyoctanoyl-CoA) | (S)-3-Hydroxyoctanoyl-CoA ⇌ H2O + Trans-Oct-2-enoyl-CoA | cytosol | 4.2.1.17, 4.2.1.74 | yfcX or fadB | -
ACOAD3f: Acyl-CoA dehydrogenase (octanoyl-CoA) | Flavin adenine dinucleotide oxidized + Octanoyl-CoA (n-C8:0CoA) ⇌ Flavin adenine dinucleotide reduced + Trans-Oct-2-enoyl-CoA | cytosol | 1.3.3.6, 1.3.8.7, 1.3.8.8 | fadE | -
ECOAH4: 3-hydroxyacyl-CoA dehydratase (3-hydroxydecanoyl-CoA) | (S)-3-Hydroxydecanoyl-CoA ⇌ Trans-Dec-2-enoyl-CoA + H2O | cytosol | 4.2.1.17, 4.2.1.74 | fadB or yfcX | -
ACOAD4f: Acyl-CoA dehydrogenase (decanoyl-CoA) | Decanoyl-CoA (n-C10:0CoA) + Flavin adenine dinucleotide oxidized ⇌ Trans-Dec-2-enoyl-CoA + Flavin adenine dinucleotide reduced | cytosol | 1.3.99.3 | fadE | -
ECOAH5: 3-hydroxyacyl-CoA dehydratase (3-hydroxydodecanoyl-CoA) | (S)-3-Hydroxydodecanoyl-CoA ⇌ Trans-Dodec-2-enoyl-CoA + H2O | cytosol | 4.2.1.17, 4.2.1.74 | fadB or yfcX | -
ACOAD5f: Acyl-CoA dehydrogenase (dodecanoyl-CoA) | Dodecanoyl-CoA (n-C12:0CoA) + Flavin adenine dinucleotide oxidized ⇌ Trans-Dodec-2-enoyl-CoA + Flavin adenine dinucleotide reduced | cytosol | 1.3.3.6, 1.3.8.7, 1.3.8.8 | fadE | -
ECOAH6: 3-hydroxyacyl-CoA dehydratase (3-hydroxytetradecanoyl-CoA) | (S)-3-Hydroxytetradecanoyl-CoA ⇌ H2O + Trans-Tetradec-2-enoyl-CoA | cytosol | 4.2.1.17, 4.2.1.74 | fadB or yfcX | -
ACOAD6f: Acyl-CoA dehydrogenase (tetradecanoyl-CoA) | Flavin adenine dinucleotide oxidized + Tetradecanoyl-CoA (n-C14:0CoA) ⇌ Flavin adenine dinucleotide reduced + Trans-Tetradec-2-enoyl-CoA | cytosol | 1.3.3.6, 1.3.8.7, 1.3.8.8 | fadE | -
ECOAH7: 3-hydroxyacyl-CoA dehydratase (3-hydroxyhexadecanoyl-CoA) | (S)-3-Hydroxyhexadecanoyl-CoA ⇌ H2O + Trans-Hexadec-2-enoyl-CoA | cytosol | 4.2.1.17, 4.2.1.74 | fadB or yfcX | -
ACOAD7f: Acyl-CoA dehydrogenase (hexadecanoyl-CoA) | Flavin adenine dinucleotide oxidized + Palmitoyl-CoA (n-C16:0CoA) ⇌ Flavin adenine dinucleotide reduced + Trans-Hexadec-2-enoyl-CoA | cytosol | 1.3.3.6, 1.3.8.7, 1.3.8.8 | fadE | -
HACD1i: 3-hydroxyacyl-CoA dehydrogenase (acetoacetyl-CoA) | (S)-3-Hydroxybutanoyl-CoA + Nicotinamide adenine dinucleotide → Acetoacetyl-CoA + H+ + Nicotinamide adenine dinucleotide - reduced | cytosol | 1.1.1.35 | yfcX or fadB | -
ACACT1r: Acetyl-CoA C-acetyltransferase | 2 Acetyl-CoA ⇌ Acetoacetyl-CoA + Coenzyme A | cytosol | 2.3.1.9 | yqeF or VK055_0963 or VK055_0413 | -
KAT1: 3-ketoacyl-CoA thiolase | Acetoacetyl-CoA + Coenzyme A → 2 Acetyl-CoA | cytosol | 2.3.1.9 | yfcY or fadA | -
ACCOAC: Acetyl-CoA carboxylase | Acetyl-CoA + ATP C10H12N5O13P3 + Bicarbonate → ADP C10H12N5O10P2 + H+ + Malonyl CoA C24H33N7O19P3S + Phosphate | cytosol | 6.4.1.2 | accD and accC and accA and accB | -
MCOATA: Malonyl-CoA-ACP transacylase | Acyl carrier protein + Malonyl CoA C24H33N7O19P3S ⇌ Coenzyme A + Malonyl-[acyl-carrier protein] | cytosol | 2.3.1.-, 2.3.1.0, 2.3.1.39 | acpP and fabD | -
KAS14: Beta-ketoacyl-ACP synthase | Acetyl-ACP + H+ + Malonyl-[acyl-carrier protein] → Acyl carrier protein + Acetoacetyl-ACP + CO2 | cytosol | 2.3.1.-, 2.3.1.179, 2.3.1.180 | fabF or fabB | -
ACOATA: Acetyl-CoA ACP transacylase | Acyl carrier protein + Acetyl-CoA ⇌ Acetyl-ACP + Coenzyme A | cytosol | 2.3.1.-, 2.3.1.179, 2.3.1.180 | acpP and fabH | -
KAS15: Beta-ketoacyl-ACP synthase (2) | Acetyl-CoA + H+ + Malonyl-[acyl-carrier protein] → Acetoacetyl-ACP + CO2 + Coenzyme A | cytosol | 2.3.1.180 | fabH | -
MACPD: Malonyl-ACP decarboxylase | H+ + Malonyl-[acyl-carrier protein] → Acetyl-ACP + CO2 | cytosol | 2.3.1, 4.1.1.87 | fabB or (VK055_0942 and VK055_0943) | -
HACD2i: 3-hydroxyacyl-CoA dehydrogenase (3-oxohexanoyl-CoA) | (S)-3-Hydroxyhexanoyl-CoA + Nicotinamide adenine dinucleotide → 3-Oxohexanoyl-CoA + H+ + Nicotinamide adenine dinucleotide - reduced | cytosol | 1.1.1.211, 1.1.1.35 | yfcX or fadB | -
ACACT2r: Acetyl-CoA C-acyltransferase (butanoyl-CoA) (r) | 3-Oxohexanoyl-CoA + Coenzyme A → Acetyl-CoA + Butanoyl-CoA | cytosol | 2.3.1.16, 2.3.1.9 | fadA or yfcY | -
HACD3i: 3-hydroxyacyl-CoA dehydrogenase (3-oxooctanoyl-CoA) | (S)-3-Hydroxyoctanoyl-CoA + Nicotinamide adenine dinucleotide → 3-Oxooctanoyl-CoA + H+ + Nicotinamide adenine dinucleotide - reduced | cytosol | 1.1.1.211, 1.1.1.35 | fadB or yfcX | -
ACACT3r: Acetyl-CoA C-acyltransferase (hexanoyl-CoA) (r) | 3-Oxooctanoyl-CoA + Coenzyme A → Acetyl-CoA + Hexanoyl-CoA (n-C6:0CoA) | cytosol | 2.3.1.9 | fadA or yfcY | -
HACD4i: 3-hydroxyacyl-CoA dehydrogenase (3-oxodecanoyl-CoA) | (S)-3-Hydroxydecanoyl-CoA + Nicotinamide adenine dinucleotide → 3-Oxodecanoyl-CoA + H+ + Nicotinamide adenine dinucleotide - reduced | cytosol | 1.1.1.211, 1.1.1.35 | fadB or yfcX | -
ACACT4r: Acetyl-CoA C-acyltransferase (octanoyl-CoA) (r) | 3-Oxodecanoyl-CoA + Coenzyme A → Acetyl-CoA + Octanoyl-CoA (n-C8:0CoA) | cytosol | 2.3.1.16, 2.3.1.9 | yfcY or fadA | -
HACD5i: 3-hydroxyacyl-CoA dehydrogenase (3-oxododecanoyl-CoA) | (S)-3-Hydroxydodecanoyl-CoA + Nicotinamide adenine dinucleotide → 3-Oxododecanoyl-CoA + H+ + Nicotinamide adenine dinucleotide - reduced | cytosol | 1.1.1.211, 1.1.1.35 | fadB or yfcX | -
ACACT5r: Acetyl-CoA C-acyltransferase (decanoyl-CoA) (r) | 3-Oxododecanoyl-CoA + Coenzyme A → Acetyl-CoA + Decanoyl-CoA (n-C10:0CoA) | cytosol | 2.3.1.9 | fadA or yfcY | -
HACD6i: 3-hydroxyacyl-CoA dehydrogenase (3-oxotetradecanoyl-CoA) | (S)-3-Hydroxytetradecanoyl-CoA + Nicotinamide adenine dinucleotide → 3-Oxotetradecanoyl-CoA + H+ + Nicotinamide adenine dinucleotide - reduced | cytosol | 1.1.1.211, 1.1.1.35 | fadB or yfcX | -
ACACT6r: Acetyl-CoA C-acyltransferase (dodecanoyl-CoA) (r) | 3-Oxotetradecanoyl-CoA + Coenzyme A → Acetyl-CoA + Dodecanoyl-CoA (n-C12:0CoA) | cytosol | 2.3.1.16, 2.3.1.9 | yfcY or fadA | -
HACD7i: 3-hydroxyacyl-CoA dehydrogenase (3-oxohexadecanoyl-CoA) | (S)-3-Hydroxyhexadecanoyl-CoA + Nicotinamide adenine dinucleotide → 3-Oxohexadecanoyl-CoA + H+ + Nicotinamide adenine dinucleotide - reduced | cytosol | 1.1.1.211, 1.1.1.35 | yfcX or fadB | -
ACACT7r: Acetyl-CoA C-acyltransferase (tetradecanoyl-CoA) (r) | 3-Oxohexadecanoyl-CoA + Coenzyme A → Acetyl-CoA + Tetradecanoyl-CoA (n-C14:0CoA) | cytosol | 2.3.1.155, 2.3.1.16, 2.3.1.9 | yfcY or fadA | -
HACD8i: 3-hydroxyacyl-CoA dehydrogenase (3-oxooctadecanoyl-CoA) | (S)-3-Hydroxyoctadecanoyl-CoA + Nicotinamide adenine dinucleotide → 3-Oxooctadecanoyl-CoA + H+ + Nicotinamide adenine dinucleotide - reduced | cytosol | 1.1.1.35 | fadB or yfcX | -
ACACT8r: Acetyl-CoA acyltransferase (hexadecanoyl-CoA), (r) | 3-Oxooctadecanoyl-CoA + Coenzyme A → Acetyl-CoA + Palmitoyl-CoA (n-C16:0CoA) | cytosol | - | fadA or yfcY | -
CTECOAI7: 3-cis-2-trans-enoyl-CoA isomerase | Hexadecenoyl-CoA (n-C16:1CoA) → Trans-Hexadec-2-enoyl-CoA | cytosol | 5.3.3.8 | fadB | -
CTECOAI8: 3-cis-2-trans-enoyl-CoA isomerase | Octadecenoyl-CoA (n-C18:1CoA) → Trans-Octadec-2-enoyl-CoA | cytosol | 5.3.3.8 | fadB | -
CTECOAI6: 3-cis-2-trans-enoyl-CoA isomerase | Tetradecenoyl-CoA (n-C14:1CoA) → Trans-Tetradec-2-enoyl-CoA | cytosol | 5.3.3.8 | fadB | -